Organism: Mus musculus
Category: Metabolic
Propagated by homology from PW039464

Steps:
1. NADH + Dihydroxyacetone phosphate + Hydrogen Ion => NAD + Glycerol 3-phosphate; enzyme: Glycerol-3-phosphate dehydrogenase [NAD(+)], cytoplasmic (Gpd1)
2. Anteisoheneicosanoyl-CoA + Glycerol 3-phosphate => Coenzyme A + LPA(a-21:0/0:0); enzyme: Glycerol-3-phosphate acyltransferase 1, mitochondrial (Gpam)
3. Transport: LPA(a-21:0/0:0) [Mitochondrial Outer Membrane] => LPA(a-21:0/0:0) [Endoplasmic Reticulum Membrane]
4. Isoheptadecanoyl-CoA + LPA(a-21:0/0:0) => Coenzyme A + PA(a-21:0/i-17:0); enzyme: 1-acyl-sn-glycerol-3-phosphate acyltransferase beta (Agpat2)
5. PA(a-21:0/i-17:0) + Water => DG(a-21:0/i-17:0/0:0) + Phosphate; enzyme: Phosphatidate phosphatase LPIN1 (Lpin1)
6. Isotetracosanoyl-CoA + DG(a-21:0/i-17:0/0:0) => Coenzyme A + TG(a-21:0/i-17:0/i-24:0); enzyme: Diacylglycerol O-acyltransferase 1 (Dgat1)

Linked pathways:
Glycolysis via Dihydroxyacetone phosphate

Proteins:
Diacylglycerol O-acyltransferase 1 (Dgat1, Q9Z2A7); Glycerol-3-phosphate acyltransferase 1, mitochondrial (Gpam, Q61586); Phosphatidate phosphatase LPIN1 (Lpin1, Q91ZP3); 1-acyl-sn-glycerol-3-phosphate acyltransferase beta (Agpat2, Q8K3K7); Glycerol-3-phosphate dehydrogenase [NAD(+)], cytoplasmic (Gpd1, P13707)

Metabolites:
Anteisoheneicosanoyl-CoA; Coenzyme A; DG(a-21:0/i-17:0/0:0); Dihydroxyacetone phosphate; Glycerol 3-phosphate; Hydrogen Ion; Isoheptadecanoyl-CoA; Isotetracosanoyl-CoA; LPA(a-21:0/0:0); NAD; NADH; PA(a-21:0/i-17:0); Phosphate; TG(a-21:0/i-17:0/i-24:0); Water

Description:
A triglyceride (TG, triacylglycerol, TAG, or triacylglyceride) is an ester derived from glycerol and three fatty acids. Triglycerides are the main constituents of body fat in humans and other animals, as well as vegetable fat. They are also present in the blood to enable the bidirectional transference of adipose fat and blood glucose from the liver, and are a major component of human skin oils (Wikipedia). De novo biosynthesis of triglycerides is also known as the phosphatidic acid pathway, and it is mainly associated with the liver and adipose tissue. All membrane-localized enzymes are coloured dark green in the image. First, dihydroxyacetone phosphate (or glycerone phosphate) from glycolysis is used by the cytosolic enzyme glycerol-3-phosphate dehydrogenase [NAD(+)] to synthesize sn-glycerol 3-phosphate. Second, the mitochondrial outer membrane enzyme glycerol-3-phosphate acyltransferase esterifies an acyl-group to the sn-1 position of sn-glycerol 3-phosphate to form 1-acyl-sn-glycerol 3-phosphate (lysophosphatidic acid or LPA). The next three steps are localized to the endoplasmic reticulum membrane. The enzyme 1-acyl-sn-glycerol-3-phosphate acyltransferase converts LPA into phosphatidic acid (1,2-diacyl-sn-glycerol 3-phosphate) by esterifying an acyl-group to the sn-2 position of the glycerol backbone. Next, magnesium-dependent phosphatidate phosphatase catalyzes the conversion of phosphatidic acid into diacylglycerol. Last, the enzyme diacylglycerol O-acyltransferase synthesizes triacylglycerol from diacylglycerol and a fatty acyl-CoA.

References:
PMID 8944226

Pathway: De Novo Triacylglycerol Biosynthesis TG(a-21:0/i-17:0/i-24:0) (SMP0103333, PW104373)